One subsystem of AGORA2 Salmonella enterica subsp enterica serovar Agona str 58 E 08, a genome-scale metabolic model of Salmonella enterica subsp enterica serovar Agona str 58 E 08, version 2.01: 13 reactions and 13 genes.

1. adenylsuccinate lyase, EC 4.3.2.2
   N6-(1,2-Dicarboxyethyl)-AMP ⇌ AMP + Fumarate  (cytosol)
   Genes: (WP_000423763.1 or SA58_RS21820) or (SA58_RS21820 or WP_000423763.1)
   Rhea 16856; KEGG R01083; MetaNetX MNXR95493

2. adenylosuccinate lyase, EC 4.3.2.2
   (S)-2-[5-Amino-1-(5-phospho-D-ribosyl)imidazole-4-carboxamido]succinate ⇌ 5-Amino-1-(5-Phospho-D-ribosyl)imidazole-4-carboxamide + Fumarate  (cytosol)
   Genes: (SA58_RS21820 or WP_000423763.1) or (WP_000423763.1 or SA58_RS21820)
   MetaNetX MNXR95494

3. Phosphoribosylaminoimidazolecarboxamide Formyltransferase, EC 2.1.2.3
   10-Formyltetrahydrofolate + 5-Amino-1-(5-Phospho-D-ribosyl)imidazole-4-carboxamide ⇌ 5-Formamido-1-(5-phospho-D-ribosyl)imidazole-4-carboxamide + 5,6,7,8-Tetrahydrofolate  (cytosol)
   Genes: 1265677.3.4658_12.peg
   Rhea 22195; KEGG R04560; MetaNetX MNXR95639

4. IMP Cyclohydrolase, EC 2.1.2.3, 3.5.4.10
   Water + IMP ⇌ 5-Formamido-1-(5-phospho-D-ribosyl)imidazole-4-carboxamide  (cytosol)
   Genes: 1265677.3.4658_12.peg
   Rhea 18448; KEGG R01127; MetaNetX MNXR100783

5. Glutamine Phosphoribosyldiphosphate Amidotransferase, EC 2.4.2.14
   L-glutamine + Water + 5-Phospho-alpha-D-ribose 1-diphosphate → L-glutamate + Diphosphate + 5-Phospho-beta-D-ribosylamine  (cytosol)
   Genes: 1265677.3.561.peg
   Rhea 14908; KEGG R01072; MetaNetX MNXR100287

6. phosphoribosylglycinamide synthetase, EC 6.3.4.13
   ATP + Glycine + 5-Phospho-beta-D-ribosylamine → ADP + N1-(5-Phospho-D-ribosyl)glycinamide + proton + hydrogenphosphate  (cytosol)
   Genes: 1265677.3.4659.peg
   MetaNetX MNXR69784

7. phosphoribosylglycinamide formyltransferase, irreversible, EC 2.1.2.2
   10-Formyltetrahydrofolate + N1-(5-Phospho-D-ribosyl)glycinamide → N2-Formyl-N1-(5-phospho-D-ribosyl)glycinamide + proton + 5,6,7,8-Tetrahydrofolate  (cytosol)
   Genes: 1265677.3.2103_3.peg
   MetaNetX MNXR2551

8. Phosphoribosylformylglycinamidine Synthase, EC 6.3.5.3
   ATP + N2-Formyl-N1-(5-phospho-D-ribosyl)glycinamide + L-glutamine + Water → ADP + 2-(Formamido)-N1-(5-phospho-D-ribosyl)acetamidine + L-glutamate + proton + hydrogenphosphate  (cytosol)
   Genes: 1265677.3.2176_5_6.peg or 1265677.3.2176_5_6.peg
   MetaNetX MNXR103165

9. phosphoribosylaminoimidazole synthase, EC 6.3.3.1
   ATP + 2-(Formamido)-N1-(5-phospho-D-ribosyl)acetamidine → ADP + 5-amino-1-(5-phospho-D-ribosyl)imidazole + 2 proton + hydrogenphosphate  (cytosol)
   Genes: 1265677.3.2102_8.peg
   MetaNetX MNXR103157

10. Phosphoribosylaminoimidazole carboxylase, EC 4.1.1.21
   5-amino-1-(5-phospho-D-ribosyl)imidazole + ATP + Bicarbonate → 5-amino-1-(5-phospho-D-ribosyl)imidazole-4-carboxylate + ADP + proton + hydrogenphosphate  (cytosol)
   Genes: 1265677.3.931_15.peg
   MetaNetX MNXR79878

11. phosphoribosylaminoimidazolesuccinocarboxamide synthase, EC 6.3.2.6
   5-amino-1-(5-phospho-D-ribosyl)imidazole-4-carboxylate + L-aspartate + ATP → (S)-2-[5-Amino-1-(5-phospho-D-ribosyl)imidazole-4-carboxamido]succinate + ADP + proton + hydrogenphosphate  (cytosol)
   Genes: 1265677.3.2086_10.peg
   MetaNetX MNXR103158

12. GAR transformylase-T, EC 2.1.2.-
   ATP + Formate + N1-(5-Phospho-D-ribosyl)glycinamide → ADP + N2-Formyl-N1-(5-phospho-D-ribosyl)glycinamide + proton + hydrogenphosphate  (cytosol)
   Genes: SA58_RS17435 or WP_000173431.1
   MetaNetX MNXR2552

13. Insosine Kinase, EC 2.7.1.73
   ATP + Inosine → ADP + proton + IMP  (cytosol)
   Genes: SA58_RS10800
   Rhea 21143; KEGG R01131; MetaNetX MNXR100845

Subsystem: Purine synthesis